Steroid degradation in an organism that the file does not name
Subsystem of halo_keggmodel_40 (Halo-GEM), a genome-scale metabolic model of an organism that the file does not name. It holds 3 reactions and 7 genes.

1. androsta-1,4-diene-3,17-dione,[reduced ferredoxin]:oxygen oxidoreductase (9alpha-hydroxylating), EC 1.14.15.30
   Oxygen + 2 H+ + 2 Reduced ferredoxin + Androsta-1,4-diene-3,17-dione <-> H2O + 2 Oxidized ferredoxin + 9alpha-Hydroxyandrosta-1,4-diene-3,17-dione  (system)
   Genes: g2356 or g0151
   Note: Included by getKEGGModelFromOrganism (using HMMs)

2. R09885
   9alpha-Hydroxyandrosta-1,4-diene-3,17-dione <-> 3-Hydroxy-9,10-secoandrosta-1,3,5(10)-triene-9,17-dione  (system)
   Note: Included by getKEGGModelFromOrganism (using HMMs). Spontaneous reaction

3. 3-[(3aS,4S,7aS)-7a-methyl-1,5-dioxo-octahydro-1H-inden-4-yl]propanoate:CoA ligase (AMP-forming), EC 6.2.1.41
   ATP + CoA + 3-[(3aS,4S,7aS)-7a-Methyl-1,5-dioxo-octahydro-1H-inden-4-yl]propanoate <-> Diphosphate + AMP + 3-[(3aS,4S,7aS)-7a-Methyl-1,5-dioxo-octahydro-1H-inden-4-yl]propanoyl-CoA  (system)
   Genes: g3296 or g0257 or g3257 or g2510 or g2963
   Note: Included by getKEGGModelFromOrganism (using HMMs)

Genes: g2356, g0151, g3296, g0257, g3257, g2510, g2963